bin72.mdl (vicru93/Community-scale-metabolic-modelling-in-AD): Transport, Inner Membrane
Organism: an organism or community that the file does not name
10 reactions and 7 genes.
The model file names no subsystems; reactions are grouped by the subsystem or pathway that their identifiers have in BiGG, VMH, KEGG or MetaCyc, so a group may be only a fragment of its pathway.

- H+ [extracellular space] + Adenosine [extracellular space] ⇌ H+ [cytosol] + Adenosine [cytosol]. ADNt2r, encoded by bin72.fa_assembly.RAST.CDS.686 and bin72.fa_assembly.RAST.CDS.686_mRNA. MetaNetX MNXR95461.
- H+ [extracellular space] + Deoxyadenosine [extracellular space] ⇌ H+ [cytosol] + Deoxyadenosine [cytosol]. Transport of deoxyadenosine, extracellular, encoded by (bin72.fa_assembly.RAST.CDS.686 and bin72.fa_assembly.RAST.CDS.686_mRNA) or (bin72.fa_assembly.RAST.CDS.686 and bin72.fa_assembly.RAST.CDS.686_mRNA). MetaNetX MNXR97080.
- H+ [extracellular space] + Uridine [extracellular space] ⇌ H+ [cytosol] + Uridine [cytosol]. Uridine permease, encoded by bin72.fa_assembly.RAST.CDS.686 and bin72.fa_assembly.RAST.CDS.686_mRNA. MetaNetX MNXR105166.
- H+ [extracellular space] + Glucuronate [extracellular space] ⇌ H+ [cytosol] + Glucuronate [cytosol]. D-glucuronate transport via proton symport, reversible (EC 2.A.1.14.-), encoded by bin72.fa_assembly.RAST.CDS.1522 and bin72.fa_assembly.RAST.CDS.1522_mRNA. MetaNetX MNXR123990.
- H+ [extracellular space] + Guanosine [extracellular space] ⇌ H+ [cytosol] + Guanosine [cytosol]. Guanosine ion-coupled transport, encoded by bin72.fa_assembly.RAST.CDS.686 and bin72.fa_assembly.RAST.CDS.686_mRNA. MetaNetX MNXR100434.
- H+ [extracellular space] + Adenine [extracellular space] ⇌ H+ [cytosol] + Adenine [cytosol]. adenine transport in via proton symport, encoded by bin72.fa_assembly.RAST.CDS.686 and bin72.fa_assembly.RAST.CDS.686_mRNA. MetaNetX MNXR95446.
- H2O [cytosol] + ATP [cytosol] + Calomide [extracellular space] → ADP [cytosol] + Phosphate [cytosol] + H+ [cytosol] + Calomide [cytosol]. Adenosylcobalamin transport via ABC system (periplasm) (EC 3.6.3.33), encoded by bin72.fa_assembly.RAST.CDS.647 and bin72.fa_assembly.RAST.CDS.646 and bin72.fa_assembly.RAST.CDS.1225. MetaNetX MNXR138018.
- H+ [extracellular space] + Deoxyuridine [extracellular space] ⇌ H+ [cytosol] + Deoxyuridine [cytosol]. deoxyuridine transport in via proton symport (periplasm), encoded by bin72.fa_assembly.RAST.CDS.686 and bin72.fa_assembly.RAST.CDS.686_mRNA. MetaNetX MNXR97820.
- H+ [extracellular space] + Deoxyguanosine [extracellular space] ⇌ H+ [cytosol] + Deoxyguanosine [cytosol]. deoxyguanosine transport in via proton symport (periplasm), encoded by bin72.fa_assembly.RAST.CDS.686 and bin72.fa_assembly.RAST.CDS.686_mRNA. MetaNetX MNXR97325.
- H2S [cytosol] ⇌ H2S [extracellular space]. h2s transport (periplasm), no gene assigned. MetaNetX MNXR100494.

Genes: bin72.fa_assembly.RAST.CDS.686, bin72.fa_assembly.RAST.CDS.686_mRNA, bin72.fa_assembly.RAST.CDS.1522, bin72.fa_assembly.RAST.CDS.1522_mRNA, bin72.fa_assembly.RAST.CDS.647, bin72.fa_assembly.RAST.CDS.646, bin72.fa_assembly.RAST.CDS.1225